Citrate cycle (TCA cycle) in an organism that the file does not name
Subsystem of iCEL1314 (Mouse-GEM), a genome-scale metabolic model of an organism that the file does not name. It holds 17 reactions and 29 genes.

1. RM00344, EC 6.4.1.1
   Pyruvate + ATP + Bicarbonate -> H+ + Oxaloacetate + ADP + Phosphate  (mitochondrion)
   Genes: pyc-1

2. RM00351, EC 2.3.3.1
   H2O + Oxaloacetate + Acetyl-CoA -> H+ + CoA + Citrate  (mitochondrion)
   Genes: cts-1

3. RMC0001, EC 4.2.1.3
   Citrate <-> Isocitrate  (mitochondrion)
   Genes: aco-2

4. RM00267, EC 1.1.1.42
   NADP+ + Isocitrate -> 2-Oxoglutarate + NADPH + CO2  (mitochondrion)
   Genes: idh-1 or idh-2

5. RMC0003, EC 1.2.4.2, 2.3.1.61, 1.8.1.4
   NAD+ + 2-Oxoglutarate + CoA -> NADH + CO2 + Succinyl-CoA  (mitochondrion)
   Genes: (ogdh-1 and ogdh-2) and dlst-1 and dld-1

6. RM00432, EC 6.2.1.4
   Succinate + GTP + CoA <-> Phosphate + GDP + Succinyl-CoA  (mitochondrion)
   Genes: (sucl-1 or sucl-2) and sucg-1

7. RM00405, EC 6.2.1.5
   Succinate + ATP + CoA <-> ADP + Phosphate + Succinyl-CoA  (mitochondrion)
   Genes: (sucl-1 or sucl-2) and suca-1

8. RM00709, EC 1.1.1.41
   NAD+ + Isocitrate -> NADH + 2-Oxoglutarate + CO2  (mitochondrion)
   Genes: idha-1 and idhb-1 and (idhg-1 or idhg-2)

9. RM00342, EC 1.1.1.37
   NAD+ + L-Malate <-> NADH + H+ + Oxaloacetate  (mitochondrion)
   Genes: mdh-1 or mdh-2

10. RC00352, EC 2.3.3.8
   ATP + CoA + Citrate -> Oxaloacetate + ADP + Phosphate + Acetyl-CoA  (cytosol)
   Genes: acly-2 or acly-1

11. RC00342, EC 1.1.1.37
   NAD+ + L-Malate <-> H+ + NADH + Oxaloacetate  (cytosol)
   Genes: mdh-1

12. RCC0001, EC 4.2.1.3
   Citrate <-> Isocitrate  (cytosol)
   Genes: aco-1

13. RC00267, EC 1.1.1.42
   NADP+ + Isocitrate -> 2-Oxoglutarate + CO2 + NADPH  (cytosol)
   Genes: idh-1

14. RM01082, EC 4.2.1.2
   L-Malate <-> H2O + Fumarate  (mitochondrion)
   Genes: fum-1

15. RMC0183, EC 1.3.5.4
   Fumarate + Rhodoquinonol-9 -> Succinate + Rhodoquinone-9  (mitochondrion)
   Genes: F48E8.3

16. RM02164, EC 1.3.5.1
   Succinate + Ubiquinone -> Ubiquinol + Fumarate  (mitochondrion)
   Genes: ((sdha-1 or sdha-2) and sdhb-1) and mev-1 and sdhd-1

17. RC01082, EC 4.2.1.2
   L-Malate <-> H2O + Fumarate  (cytosol)
   Genes: fum-1